AGORA2 Pseudomonas fragi A22: Folate metabolism
Organism: Pseudomonas fragi A22
20 reactions and 17 genes.
Reactions are grouped by the subsystem they have in other AGORA2 strains.

reaction | equation | compartment | EC | gene rule | PMID
ADCS: 4-amino-4-deoxychorismate synthase | chorismate + L-glutamine → 4-amino-4-deoxychorismate + L-glutamate | cytoplasm | 2.6.1.85 | O5G_RS0114210 or O5G_RS0114210 | -
ADCL: 4-aminobenzoate synthase | 4-amino-4-deoxychorismate → 4-Aminobenzoate + H+ + Pyruvate | cytoplasm | 4.1.3.38 | O5G_RS0104285 | -
DHPS: dihydropteroate synthase | 2-Amino-4-hydroxy-6-hydroxymethyl-7,8-dihydropteridine + 4-Aminobenzoate → Dihydropteroate + H2O | cytoplasm | 2.5.1.15 | O5G_RS0118475 | -
DHFS: dihydrofolate synthase | ATP + Dihydropteroate + L-glutamate → ADP + 7,8-Dihydrofolate + H+ + phosphate | cytoplasm | 6.3.2.12 | O5G_RS0117965 and O5G_RS0117965 | -
DHFOR2: dihydrofolate reductase | 7,8-Dihydrofolate + NADP+ ⇌ Folate + NADPH | cytoplasm | 1.5.1.3 | O5G_RS0107185 or O5G_RS0122455 | -
DHFR: Dihydrofolate Reductase | 7,8-Dihydrofolate + H+ + NADPH ⇌ NADP+ + 5,6,7,8-Tetrahydrofolate | cytoplasm | 1.5.1.3 | O5G_RS0107185 or O5G_RS0122455 | -
FPGS_tm: TetrahydrofolateL-glutamate gamma-ligase (ADP-forming) | ATP + L-glutamate + 5,6,7,8-Tetrahydrofolate → ADP + H+ + phosphate + Tetrahydrofolyl-[Glu](2) | cytoplasm | 6.3.2.17 | O5G_RS0117965 and O5G_RS0117965 | -
FOLD3: dihydropteroate synthase | 2-Amino-4-hydroxy-6-hydroxymethyl-7,8-dihydropteridine diphosphate + 4-Aminobenzoate → Dihydropteroate + Diphosphate | cytoplasm | 2.5.1.15 | O5G_RS0118475 | -
FPGS7: Folylpolyglutamate Synthetase (10Fthf) | 10-Formyltetrahydrofolate + ATP + 4 L-glutamate → 10-formyltetrahydrofolate-[Glu](5) + ADP + 3 H2O + H+ + phosphate | cytoplasm | 6.3.2.17 | O5G_RS0117965 and O5G_RS0117965 | -
DHNPA: dihydroneopterin aldolase | Dihydroneopterin → 2-Amino-4-hydroxy-6-hydroxymethyl-7,8-dihydropteridine + glycolaldehyde | cytoplasm | 4.1.2.25 | O5G_RS0114345 | -
HPPK: 2-amino-4-hydroxy-6-hydroxymethyldihydropteridine diphosphokinase | 2-Amino-4-hydroxy-6-hydroxymethyl-7,8-dihydropteridine + ATP → 2-Amino-4-hydroxy-6-hydroxymethyl-7,8-dihydropteridine diphosphate + AMP + H+ | cytoplasm | 2.7.6.3 | O5G_RS0118580 or O5G_RS0114340 | -
FTHFCL: 5-Formethyltetrahydrofolate Cyclo-Ligase | 5-formyltetrahydrofolate(2-) + ATP → ADP + 5,10-Methenyltetrahydrofolate + phosphate | cytoplasm | 6.3.3.2 | O5G_RS0117420 | -
MTHFC: Methenyltetrahydrofolate Cyclohydrolase | H2O + 5,10-Methenyltetrahydrofolate ⇌ 10-Formyltetrahydrofolate + H+ | cytoplasm | 3.5.4.9 | O5G_RS0104815 and O5G_RS0104815 | -
FTHFD: formyltetrahydrofolate deformylase | 10-Formyltetrahydrofolate + H2O → Formate + H+ + 5,6,7,8-Tetrahydrofolate | cytoplasm | 3.5.1.10 | O5G_RS0104015 or O5G_RS0114660 | -
MTHFD: Methylenetetrahydrofolate Dehydrogenase (NADP) | 5,10-Methylenetetrahydrofolate + NADP+ ⇌ 5,10-Methenyltetrahydrofolate + NADPH | cytoplasm | 1.5.1.5 | O5G_RS0104815 and O5G_RS0104815 | -
METFR: methylenetetrahydrofolate reductase NADPH2 | 5-Methyltetrahydrofolate + NADP+ ⇌ 2 H+ + 5,10-Methylenetetrahydrofolate + NADPH | cytoplasm | 1.5.1.20 | O5G_RS0115020 | -
r0120: GTP 7, 8-8, 9-Dihydrolase | GTP + H2O → Formamidopyrimidine nucleoside triphosphate | cytoplasm | 3.5.4.16 | O5G_RS0111760 or O5G_RS0107190 or O5G_RS0119625 | -
r0775: Formamidopyrimidine Nucleoside Triphosphate 7, 8-8, 9-Dihydrolase | Formamidopyrimidine nucleoside triphosphate + H2O → 2,5-Diaminopyrimidine nucleoside triphosphate + Formate + H+ | cytoplasm | 3.5.4.16 | O5G_RS0107190 or O5G_RS0111760 or O5G_RS0119625 | -
r0777: GTP 7, 8-8, 9-Dihydrolase | 2,5-Diaminopyrimidine nucleoside triphosphate → 2,5-Diamino-6-(5-triphosphoryl-3,4-trihydroxy-2-oxopentyl)- amino-4-oxopyrimidine | cytoplasm | 3.5.4.16 | O5G_RS0111760 or O5G_RS0107190 or O5G_RS0119625 | -
r0708: 2-Amino-4-Hydroxy-6- (Erythro-1, 2, 3-Trihydroxypropyl) Dihydropteridine Triphosphate 7, 8-8, 9-Dihydrolase | 7,8-dihydroneopterin 3-triphosphate(4-) + H2O → 2,5-Diamino-6-(5-triphosphoryl-3,4-trihydroxy-2-oxopentyl)- amino-4-oxopyrimidine | cytoplasm | 3.5.4.16 | O5G_RS0107190 or O5G_RS0111760 or O5G_RS0119625 | -

Genes: O5G_RS0104285, O5G_RS0114210, O5G_RS0107185, O5G_RS0122455, O5G_RS0117965, O5G_RS0114345, O5G_RS0118475, O5G_RS0117420, O5G_RS0104015, O5G_RS0114660, O5G_RS0118580, O5G_RS0114340, O5G_RS0115020, O5G_RS0104815, O5G_RS0111760, O5G_RS0107190, O5G_RS0119625